Phenylalanine metabolism - Dokdonia sp. Dokd-P16
KEGG pathway dod00360
Organism: Dokdonia sp. Dokd-P16 (Prokaryotes > Bacteria > Bacteroidota > Dokdonia)
Projected from a reference pathway through KEGG orthologs, so not all of it need apply to this organism.
Class: Metabolism > Amino acid metabolism

[Reactions]
* 2-Hydroxy-6-ketononatrienedioate => 2-Hydroxy-2,4-pentadienoate. 2-Hydroxy-6-ketononatrienedioate + H2O <=> 2-Hydroxy-2,4-pentadienoate + Fumarate (R06789, EC 3.7.1.14). Catalysed by 2-hydroxy-6-oxonona-2,4-dienedioate hydrolase: DCS32_02410.
* Phenylacetyl-CoA => 2-(1,2-Epoxy-1,2-dihydrophenyl)acetyl-CoA. Phenylacetyl-CoA + Oxygen + NADPH + H+ <=> 2-(1,2-Epoxy-1,2-dihydrophenyl)acetyl-CoA + H2O + NADP+ (R09838, EC 1.14.13.149). Catalysed by ring-1,2-phenylacetyl-CoA epoxidase subunit PaaE: DCS32_05920.
* (3S)-3-Hydroxyadipyl-CoA => 3-Oxoadipyl-CoA. (3S)-3-Hydroxyadipyl-CoA + NAD+ <=> 3-Oxoadipyl-CoA + NADH + H+ (R06941, EC 1.1.1.157). Catalysed by 3-hydroxybutyryl-CoA dehydrogenase: DCS32_10035.
* 2-Hydroxy-6-oxonona-2,4-diene-1,9-dioate => Succinate + 2-Hydroxy-2,4-pentadienoate. 2-Hydroxy-2,4-pentadienoate + Succinate <=> 2-Hydroxy-6-oxonona-2,4-diene-1,9-dioate + H2O (R02603, EC 3.7.1.14). Catalysed by 2-hydroxy-6-oxonona-2,4-dienedioate hydrolase: DCS32_02410.
* Phenylpyruvate <=> L-Phenylalanine. L-Phenylalanine + 2-Oxoglutarate <=> Phenylpyruvate + L-Glutamate (R00694, EC 2.6.1.1, 2.6.1.9). Catalysed by aspartate aminotransferase: DCS32_02500, DCS32_02920; histidinol-phosphate aminotransferase: hisC (DCS32_14515).
* D-Phenylalanine => Phenylpyruvate. D-Phenylalanine + H2O + Quinone <=> Phenylpyruvate + Ammonia + Hydroquinone (R01374, EC 1.4.5.1). Catalysed by D-amino-acid dehydrogenase: DCS32_07595.
* Phenylpyruvate => 2-Hydroxyphenylacetate. Phenylpyruvate + Oxygen <=> 2-Hydroxyphenylacetate + CO2 (R01372, EC 1.13.11.27). Catalysed by 4-hydroxyphenylpyruvate dioxygenase: hppD (DCS32_07615).
* 2-Phenylacetamide => Phenylacetic acid. 2-Phenylacetamide + H2O <=> Phenylacetic acid + Ammonia (R02540, EC 3.5.1.4). Catalysed by amidase: DCS32_02175.
* L-Phenylalanine => 2-Phenylacetamide. L-Phenylalanine + Oxygen <=> 2-Phenylacetamide + CO2 (R00698, EC 1.11.1.21). Catalysed by catalase-peroxidase: katG (DCS32_07210).
* L-Phenylalanine => Phenethylamine. L-Phenylalanine <=> Phenethylamine + CO2 (R00699, EC 4.1.1.28). Catalysed by aromatic-L-amino-acid/L-tryptophan decarboxylase: DCS32_06845.
* Phenethylamine <=> Phenylacetaldehyde. Phenethylamine + Oxygen + H2O <=> Phenylacetaldehyde + Ammonia + Hydrogen peroxide (R02613, EC 1.4.3.4). Catalysed by monoamine oxidase: DCS32_14730.
* L-Phenylalanine => L-Tyrosine. Tetrahydrobiopterin + L-Phenylalanine + Oxygen <=> Dihydrobiopterin + L-Tyrosine + H2O (R01795, EC 1.14.16.1). Catalysed by phenylalanine-4-hydroxylase: DCS32_03885.
